PYR-TO-BUT-NADPH in an organism or community that the file does not name
Subsystem of B_producta (DriesClose/Validation-PaRMMoSaHN), a genome-scale metabolic model of an organism or community that the file does not name. It holds 3 reactions and 4 genes.

1. (S)-3-Hydroxybutanoyl-CoA:NADP+ oxidoreductase (rxn01452_c0), EC 1.1.1.157
   H+ + NADPH + Acetoacetyl-CoA -> NADP + (S)-3-Hydroxybutyryl-CoA  (cytosol)
   Genes: OCPOBL_18975

2. (S)-3-Hydroxybutanoyl-CoA:NADP+ oxidoreductase (rxn03861_c0), EC 1.1.1.157
   2 H+ + NADPH + Acetoacetyl-CoA -> NADP + 3-Hydroxybutanoyl-CoA  (cytosol)
   Genes: OCPOBL_03325 or OCPOBL_18975 or OCPOBL_19790 or OCPOBL_27160

3. (S)-3-hydroxyacyl-CoA:NAD+ oxidoreductase (rxn04750_c0), EC 1.1.1.35
   H+ + NADH + 3-Oxoadipyl-CoA -> NAD + (3S)-3-Hydroxyadipyl-CoA  (cytosol)
   Genes: OCPOBL_18975

Genes: OCPOBL_18975, OCPOBL_03325, OCPOBL_19790, OCPOBL_27160